KBase model GCF_001457455.1: Fatty acid biosynthesis
Organism: Corynebacterium diphtheriae
6 reactions and 4 genes.
The model file names no subsystems; reactions are grouped by the subsystem or pathway that their identifiers have in BiGG, VMH, KEGG or MetaCyc, so a group may be only a fragment of its pathway.

1. biotin-carboxyl-carrier-protein:carbon-dioxide ligase (ADP-forming), EC 6.3.4.14
   ATP + H2CO3 + Holo-[carboxylase] ⇌ ADP + Phosphate + H+ + Carboxybiotin-carboxyl-carrier protein  (cytosol)
   Genes: AT687_RS02835
   KEGG R04385

2. fatty-acid--CoA ligase (hexadecenoate), peroxisomal
   ATP + CoA + hexadecenoate → PPi + AMP + Hexadecenoyl-CoA  (cytosol)
   Genes: AT687_RS01365 and AT687_RS08385

3. Palmitate:CoA ligase (AMP-forming), EC 6.2.1.3
   ATP + CoA + Palmitate → PPi + AMP + H+ + Palmitoyl-CoA  (cytosol)
   Genes: AT687_RS01365 and AT687_RS08385
   KEGG R01280

4. fatty-acyl-ACP synthase (n-C14:0ACP), mitochondrial
   H2O + 2 NADP + CO2 + Myristoyl-ACP + ACP → 2 NADPH + 2 H+ + Dodecanoyl-ACP + Malonyl-acyl-carrierprotein-  (cytosol)

5. FabH, EC 2.3.1.180
   CoA + CO2 + Acetoacetyl-ACP → Acetyl-CoA + Malonyl-acyl-carrierprotein-  (cytosol)

6. Acetyl-CoA:carbon-dioxide ligase (ADP-forming), EC 6.4.1.2
   ATP + Acetyl-CoA + H2CO3 ⇌ ADP + Phosphate + H+ + Malonyl-CoA  (cytosol)
   Genes: AT687_RS05120
   KEGG R00742

Genes: AT687_RS02835, AT687_RS01365, AT687_RS08385, AT687_RS05120